Lipoic acid metabolism in an organism or community that the file does not name
Subsystem of 1496.2358.PATRIC.KEGGprot.bhi (csbl/cdifficile_diet_interactions), a genome-scale metabolic model of an organism or community that the file does not name. It holds 3 reactions and 4 genes.
The model file names no subsystems; reactions are grouped by the subsystem or pathway that their identifiers have in BiGG, VMH, KEGG or MetaCyc, so a group may be only a fragment of its pathway.
Gene identifiers with a prefix, such as cdf:CD630_16540, appear to be sequence matches in KEGG and can belong to other species.

- ATP + (R)-Lipoic acid → PPi + Lipoyl-AMP in the cytosol. ATP:lipoate adenylyltransferase (EC 2.7.7.63), encoded by cdf:CD630_16540 or cdf:CD630_00460 or cdf:CD630_07330.
- Lipoyl-AMP + Apoprotein ⇌ Protein N6-(lipoyl)lysine + AMP + 2 H+ in the cytosol. rxn07585 (EC 2.7.7.63), encoded by cdf:CD630_16540 or cdf:CD630_00460 or cdf:CD630_07330.
- Apoprotein + Octanoyl-ACP ⇌ Protein N6-(octanoyl)lysine + H+ + ACP in the cytosol. octanoyl-[acp]:protein N6-octanoyltransferase (EC 2.3.1.181), encoded by bdo:EL88_08185.